Terpenoid backbone biosynthesis in Desulfitobacterium hafniense DCB 2
Subsystem of AGORA2 Desulfitobacterium hafniense DCB 2, a genome-scale metabolic model of Desulfitobacterium hafniense DCB 2, version 2.01. It holds 14 reactions and 10 genes.

1. 1-deoxy-D-xylulose 5-phosphate synthase (DXPS), EC 4.1.3.37
   Glyceraldehyde 3-phosphate + proton + Pyruvate -> Carbon dioxide + 1-deoxy-D-xylulose 5-phosphate  (cytosol)
   Genes: DHAF_RS17405
   MetaNetX MNXR55306

2. 1-deoxy-D-xylulose reductoisomerase, reversible (DXPRIr), EC 1.1.1.267
   1-deoxy-D-xylulose 5-phosphate + proton + Nicotinamide adenine dinucleotide phosphate - reduced <-> 2-C-methyl-D-erythritol 4-phosphate + Nicotinamide adenine dinucleotide phosphate  (cytosol)
   Genes: DHAF_RS18480
   MetaNetX MNXR1818

3. 2-C-methyl-D-erythritol 4-phosphate cytidylyltransferase (MEPCT), EC 2.7.7.60
   2-C-methyl-D-erythritol 4-phosphate + CTP + proton -> 4-(cytidine 5-diphospho)-2-C-methyl-D-erythritol + Diphosphate  (cytosol)
   Genes: DHAF_RS02050
   MetaNetX MNXR69431

4. 4-(cytidine 5-diphospho)-2-C-methyl-D-erythritol kinase (CDPMEK), EC 2.7.1.148
   4-(cytidine 5-diphospho)-2-C-methyl-D-erythritol + ATP -> 2-phospho-4-(cytidine 5-diphospho)-2-C-methyl-D-erythritol + ADP + proton  (cytosol)
   Genes: DHAF_RS00455
   MetaNetX MNXR1102

5. 2-C-methyl-D-erythritol 2,4-cyclodiphosphate synthase (MECDPS), EC 4.6.1.12
   2-phospho-4-(cytidine 5-diphospho)-2-C-methyl-D-erythritol -> 2-C-methyl-D-erythritol 2,4-cyclodiphosphate + CMP  (cytosol)
   Genes: DHAF_RS02055
   MetaNetX MNXR3474

6. 2C-methyl-D-erythritol 2,4 cyclodiphosphate dehydratase (MECDPDH2), EC 1.17.7.1
   2-C-methyl-D-erythritol 2,4-cyclodiphosphate + Nicotinamide adenine dinucleotide - reduced -> 1-hydroxy-2-methyl-2-(E)-butenyl 4-diphosphate + Water + Nicotinamide adenine dinucleotide  (cytosol)
   Genes: DHAF_RS18470
   MetaNetX MNXR55700

7. 1-hydroxy-2-methyl-2-(E)-butenyl 4-diphosphate reductase (dmpp) (DMPPS), EC 1.17.1.2
   1-hydroxy-2-methyl-2-(E)-butenyl 4-diphosphate + proton + Nicotinamide adenine dinucleotide - reduced -> Dimethylallyl diphosphate + Water + Nicotinamide adenine dinucleotide  (cytosol)
   Genes: DHAF_RS16895
   MetaNetX MNXR68731

8. 4-hydroxy-3-methylbut-2-enyl diphosphate reductase (NADP), reversible (DMPPS2r), EC 1.17.1.2
   1-hydroxy-2-methyl-2-(E)-butenyl 4-diphosphate + proton + Nicotinamide adenine dinucleotide phosphate - reduced <-> Dimethylallyl diphosphate + Water + Nicotinamide adenine dinucleotide phosphate  (cytosol)
   Genes: DHAF_RS16895
   MetaNetX MNXR71767

9. 1-hydroxy-2-methyl-2-(E)-butenyl 4-diphosphate reductase (ipdp) (IPDPS), EC 1.17.1.2
   1-hydroxy-2-methyl-2-(E)-butenyl 4-diphosphate + proton + Nicotinamide adenine dinucleotide - reduced -> Water + Isopentenyl diphosphate + Nicotinamide adenine dinucleotide  (cytosol)
   Genes: DHAF_RS16895
   MetaNetX MNXR55660

10. geranylgeranyltranstransferase (GGTT), EC 2.5.1.81
   2-trans,6-trans,10-trans-geranylgeranyl diphosphate(3-) + Isopentenyl diphosphate -> all-trans-Pentaprenyl diphosphate + Diphosphate  (cytosol)
   Genes: (DHAF_RS16770 or DHAF_RS16675) or DHAF_RS07490
   MetaNetX MNXR71442

11. trans-pentaprenyltranstransferase (PPTT), EC 2.5.1.90
   Isopentenyl diphosphate + all-trans-Pentaprenyl diphosphate -> all-trans-Hexaprenyl diphosphate + Diphosphate  (cytosol)
   Genes: (DHAF_RS16770 or DHAF_RS16675) or DHAF_RS07490
   MetaNetX MNXR74519

12. trans-hexaprenyltranstransferase (HEXTT), EC 2.5.1.30
   all-trans-Hexaprenyl diphosphate + Isopentenyl diphosphate -> all-trans-Heptaprenyl diphosphate + Diphosphate  (cytosol)
   Genes: DHAF_RS07490 and (DHAF_RS16770 or DHAF_RS16675)
   MetaNetX MNXR69238

13. all-trans-Heptaprenyltransferase (HETT), EC 2.5.1.90
   all-trans-Heptaprenyl diphosphate + Isopentenyl diphosphate -> all-trans-Octaprenyl diphosphate + Diphosphate  (cytosol)
   MetaNetX MNXR74518

14. isopentenyl-diphosphateNAD(P)+ oxidoreductase (IPDPS2), EC 1.17.1.2
   1-hydroxy-2-methyl-2-(E)-butenyl 4-diphosphate + proton + Nicotinamide adenine dinucleotide phosphate - reduced -> Water + Isopentenyl diphosphate + Nicotinamide adenine dinucleotide phosphate  (cytosol)
   Genes: DHAF_RS16895
   MetaNetX MNXR57060